TCA cycle VIII (Chlamydia) in an organism or community that the file does not name
Subsystem of C_symbiosum (DriesClose/Validation-PaRMMoSaHN), a genome-scale metabolic model of an organism or community that the file does not name. It holds 9 reactions and 5 genes.

1. L-Aspartate:2-oxoglutarate aminotransferase (rxn00260_c0), EC 2.6.1.1
   2-Oxoglutarate + L-Aspartate <-> L-Glutamate + Oxaloacetate  (cytosol)
   Genes: NOEMGP_12130 or NOEMGP_17970 or NOEMGP_22015

2. L-Phenylalanine:2-oxoglutarate aminotransferase (rxn00493_c0), EC 2.6.1.1, 2.6.1.57, 2.6.1.27
   2-Oxoglutarate + L-Phenylalanine <-> L-Glutamate + Phenylpyruvate  (cytosol)
   Genes: NOEMGP_12130 or NOEMGP_17970 or NOEMGP_18415 or NOEMGP_22015

3. L-Tyrosine:2-oxoglutarate aminotransferase (rxn00527_c0), EC 2.6.1.1
   2-Oxoglutarate + L-Tyrosine <-> L-Glutamate + p-hydroxyphenylpyruvate  (cytosol)
   Genes: NOEMGP_12130 or NOEMGP_17970 or NOEMGP_18415 or NOEMGP_22015

4. L-Cysteine:2-oxoglutarate aminotransferase (rxn00647_c0), EC 2.6.1.1
   2-Oxoglutarate + L-Cysteine <-> L-Glutamate + Mercaptopyruvate  (cytosol)
   Genes: NOEMGP_12130 or NOEMGP_17970 or NOEMGP_22015

5. L-Cysteate:2-oxoglutarate aminotransferase (rxn01757_c0), EC 2.6.1.1
   2-Oxoglutarate + L-Cysteate <-> L-Glutamate + 3-Sulfopyruvate  (cytosol)
   Genes: NOEMGP_12130 or NOEMGP_17970 or NOEMGP_22015

6. 3-Sulfino-L-alanine:2-oxoglutarate aminotransferase (rxn01906_c0), EC 2.6.1.1
   2-Oxoglutarate + 3-Sulfinoalanine <-> L-Glutamate + 3-Sulfinopyruvate  (cytosol)
   Genes: NOEMGP_12130 or NOEMGP_17970 or NOEMGP_22015

7. L-erythro-4-Hydroxyglutamate:2-oxoglutarate aminotransferase (rxn15507_c0), EC 2.6.1.1
   2-Oxoglutarate + (2S,4R)-2-amino-4-hydroxypentanedioate <-> L-Glutamate + (2R)-2-hydroxy-4-oxopentanedioate  (cytosol)
   Genes: NOEMGP_10650 or NOEMGP_12130 or NOEMGP_17970 or NOEMGP_22015

8. Succinate:CoA ligase (ADP-forming) (rxn00285_c0), EC 6.2.1.5
   ATP + CoA + Succinate <-> Phosphate + ADP + Succinyl-CoA  (cytosol)

9. Itaconate:CoA ligase (ADP-forming) (rxn01731_c0), EC 6.2.1.5
   H+ + ATP + CoA + Itaconate <-> Phosphate + ADP + Itaconyl-CoA  (cytosol)